nies144 (asaldivar93/haematococcus_lacustris): G_Arginine and proline metabolism;Urea cycle and metabolism of amino groups
Organism: an organism or community that the file does not name
5 reactions and 2 genes.

reaction | equation | compartment | EC | gene rule | PMID
GLU5K: glutamate 5-kinase | ATP + L-Glutamate => ADP + L-Glutamate 5-phosphate | cytoplasm | 2.7.2.11 | - | -
OCT: ornithine carbamoyltransferase | Carbamoyl phosphate + L-Ornithine => L-Citrulline + Phosphate | cytoplasm | 2.1.3.3 | GFH21311.1 | -
ARGSS: argininosuccinate synthase | L-Aspartate + ATP + L-Citrulline => AMP + N(omega)-(L-Arginino)succinate + 2 H+ + Diphosphate | cytoplasm | 6.3.4.5 | GFH08345.1 | -
OCTh: ornithine carbamoyltransferase, chloroplast | Carbamoyl phosphate + L-Ornithine <=> L-Citrulline + Phosphate | chloroplast | 2.1.3.3 | GFH21311.1 | -
OCTm: ornithine carbamoyltransferase, mitochondrial | Carbamoyl phosphate + L-Ornithine <=> L-Citrulline + Phosphate | mitochondrion | 2.1.3.3 | GFH21311.1 | -

Genes: GFH08345.1, GFH21311.1